One subsystem of AGORA2 Parabacteroides distasonis CL03T12C09, a genome-scale metabolic model of Parabacteroides distasonis CL03T12C09, version 2.01: 13 reactions and 38 genes.
Reactions are grouped by the subsystem they have in other AGORA2 strains.

- Acetoacetate + ATP + CoA -> Acetoacetyl-CoA + AMP + Diphosphate in the cytoplasm. Acetoacetyl Coenzyme A:Acetate Coa-Transferase (EC 6.2.1.16), encoded by unknown gene and (HMPREF1075_RS03545 or HMPREF1075_RS13730 or HMPREF1075_RS17985 or FQN59_RS18105 or WP_005857773.1 or HMPREF1075_RS17895 or HMPREF1075_RS09875 or FQN59_RS13680 or HMPREF1075_RS04765 or WP_005860830.1).
- ATP + H+ + Isobutyrate, 2-Methylpropanoate <-> 2-Methylpropanoyl phosphate + ADP in the cytoplasm. ATP:branched-chain-fatty-acid 1-phosphotransferase, encoded by FQN59_RS13150 or FQN59_RS02560.
- 2-methylcitrate(3-) -> (Z)-but-2-ene-1,2,3-tricarboxylate + H2O in the cytoplasm. 2-methylcitrate dehydratase (EC 4.2.1.79), encoded by WP_005855504.1.
- (Z)-but-2-ene-1,2,3-tricarboxylate + H2O <-> (2S,3R)-3-hydroxybutane-1,2,3-tricarboxylate in the cytoplasm. 2-Methylisocitrate Dehydratase (EC 4.2.1.99), encoded by WP_005858406.1 or HMPREF1075_RS11640.
- Succinyl-CoA <-> (R)-methylmalonyl-CoA(5-) in the cytoplasm. Methylmalonyl-CoA mutase (EC 5.4.99.2), encoded by WP_005854126.1 or HMPREF1075_RS00740 or HMPREF1075_RS00735.
- (R)-methylmalonyl-CoA(5-) <-> (S)-methylmalonyl-CoA(5-) in the cytoplasm. methylmalonyl-CoA epimerase (EC 5.1.99.1), encoded by mce or HMPREF1075_RS19635.
- (S)-methylmalonyl-CoA(5-) + Pyruvate <-> Oxaloacetate + Propanoyl-CoA in the cytoplasm. S 2 Methyl 3 oxopropanoyl CoA pyruvate carboxyltransferase, encoded by HMPREF1075_RS08685 or pyrB.
- Malonyl-CoA + Pyruvate <-> Acetyl-CoA + Oxaloacetate in the cytoplasm. Malonyl CoA pyruvate carboxytransferase, encoded by pyrB or HMPREF1075_RS08685.
- choloyl-CoA(4-) + Propanoyl-CoA <-> 3alpha,7alpha,12alpha-trihydroxy-24-oxo-5beta-cholestan-26-oyl-CoA(4-) + CoA in the cytoplasm. Propanoyl-CoA:acetyl-CoA C-acyltransferase, encoded by WP_008772864.1 or HMPREF1075_RS06820 or WP_005854288.1 or HMPREF1075_RS02745 or HMPREF1075_RS03450 or HMPREF1075_RS14940.
- phosphate + Propanoyl-CoA -> CoA + Propanoyl phosphate in the cytoplasm. Phosphate acetyltransferase (EC 2.3.1.8), encoded by HMPREF1075_RS15245 or WP_005859765.1.
- ADP + Propanoyl phosphate <-> ATP + Propionate in the cytoplasm. Propionate kinase (EC 2.7.2.1), encoded by HMPREF1075_RS15240 or WP_005859763.1.
- CoA + 3-oxopropanoate + NADP+ <-> H+ + Malonyl-CoA + NADPH in the cytoplasm. 3-Oxopropanoate:NADP+ oxidoreductase (decarboxylating, CoA-acetylating), encoded by HMPREF1075_RS15720 or FQN59_RS09000.
- 2-Oxobutanoate + CoA -> Formate + Propanoyl-CoA in the cytoplasm. 2-Oxobutanoate formate lyase (EC 2.3.1.54), encoded by HMPREF1075_RS15135 or HMPREF1075_RS09070 or WP_005854866.1 or HMPREF1075_RS02755.

Genes: HMPREF1075_RS03545, HMPREF1075_RS13730, HMPREF1075_RS17985, FQN59_RS18105, WP_005857773.1, HMPREF1075_RS17895, HMPREF1075_RS09875, FQN59_RS13680, HMPREF1075_RS04765, WP_005860830.1, FQN59_RS13150, FQN59_RS02560, pyrB, HMPREF1075_RS08685, WP_005855504.1, WP_005858406.1, HMPREF1075_RS11640, mce, HMPREF1075_RS19635, WP_005854126.1, HMPREF1075_RS00740, HMPREF1075_RS00735, HMPREF1075_RS15720, FQN59_RS09000, HMPREF1075_RS15135, HMPREF1075_RS09070, WP_005854866.1, HMPREF1075_RS02755, HMPREF1075_RS15240, WP_005859763.1, WP_008772864.1, HMPREF1075_RS06820, WP_005854288.1, HMPREF1075_RS02745, HMPREF1075_RS03450, HMPREF1075_RS14940, HMPREF1075_RS15245, WP_005859765.1

Subsystem: Propanoate metabolism